Glycerolipid metabolism in Homo sapiens
Subsystem of Recon3D_copy (cdanielmachado/fluxbound), a genome-scale metabolic model of Homo sapiens. It holds 6 reactions and 7 genes.
The model file names no subsystems; reactions are grouped by the subsystem or pathway that their identifiers have in BiGG, VMH, KEGG or MetaCyc, so a group may be only a fragment of its pathway.

1. Glycerol:NADP+ oxidoreductase Glycerolipid metabolism EC:1.1.1.72 EC:1.1.1.2 (r0246), EC 1.1.1.372, 1.1.1.21
   Glycerol + Nicotinamide adenine dinucleotide phosphate → D-Glyceraldehyde + H+ + Nicotinamide adenine dinucleotide phosphate - reduced  (mitochondria)
   Genes: AKR1B1 or AKR1A1

2. D-Glyceraldehyde:NAD+ oxidoreductase Glycerolipid metabolism EC:1.2.1.3 (r0393)
   D-Glyceraldehyde + H2O + Nicotinamide adenine dinucleotide → (R)-Glycerate + 2 H+ + Nicotinamide adenine dinucleotide - reduced  (mitochondria)
   Genes: ALDH3A2 or ALDH2 or ALDH1B1 or ALDH9A1 or ALDH7A1

3. D-Glyceraldehyde dehydrogenase (GLYALDDr), EC 1.2.1.3
   D-Glyceraldehyde + H2O + Nicotinamide adenine dinucleotide ⇌ (R)-Glycerate + 2 H+ + Nicotinamide adenine dinucleotide - reduced  (cytosol)
   Genes: ALDH3A2 or ALDH2 or ALDH1B1 or ALDH9A1 or ALDH7A1

4. Alcohol dehydrogenase  glycerol  NADP (ALCD19y), EC 1.1.1.372, 1.1.1.72, 1.1.1.21, 1.1.1.2
   D-Glyceraldehyde + H+ + Nicotinamide adenine dinucleotide phosphate - reduced ⇌ Glycerol + Nicotinamide adenine dinucleotide phosphate  (cytosol)
   Genes: AKR1B1 or AKR1A1

5. Glycerol 3 phosphate dehydrogenase  FAD   mitochondrial (G3PDm), EC 1.1.99.5, 1.1.5.3
   Flavin adenine dinucleotide oxidized + Glycerol 3-phosphate → Dihydroxyacetone phosphate + Flavin adenine dinucleotide reduced  (mitochondria)

6. Glycerol 3 phosphate dehydrogenase  NAD   mitochondrial (G3PD1irm), EC 1.1.1.8, 1.1.1.94
   Dihydroxyacetone phosphate + H+ + Nicotinamide adenine dinucleotide - reduced ⇌ Glycerol 3-phosphate + Nicotinamide adenine dinucleotide  (mitochondria)

Genes: AKR1B1, AKR1A1, ALDH3A2, ALDH2, ALDH1B1, ALDH9A1, ALDH7A1